One subsystem of Lactobacillus rhamnosus strain ASCC 3016 (Tjmoutinho/Lactobacillus), a genome-scale metabolic model of Lacticaseibacillus rhamnosus: 17 reactions and 18 genes.
The model file names no subsystems; reactions are grouped by the subsystem or pathway that their identifiers have in BiGG, VMH, KEGG or MetaCyc, so a group may be only a fragment of its pathway.

- L-ribulose-5-phosphate ⇌ D-Xylulose5-phosphate in the cytosol. L-ribulose-5-phosphate 4-epimerase (EC 5.1.3.4), encoded by 47715_._209_._peg_._1393.
- ATP + D-Lyxulose ⇌ ADP + H+ + D-Xylulose5-phosphate in the cytosol. ATP:D-xylulose 5-phosphotransferase (EC 2.7.1.17), encoded by 47715_._209_._peg_._3022.
- ATP + D-Ribulose ⇌ ADP + H+ + D-Ribulose5-phosphate in the cytosol. ATP:D-ribulose 5-phosphotransferase (EC 2.7.1.16, 2.7.1.47), encoded by 47715_._209_._peg_._219 or 47715_._209_._peg_._220.
- Xylose ⇌ D-Lyxulose in the cytosol. D-xylose aldose-ketose-isomerase (EC 5.3.1.5), encoded by 47715_._209_._peg_._16 or 47715_._209_._peg_._2429.
- UTP + Glucose-1-phosphate ⇌ PPi + UDP-glucose in the cytosol. UTP:alpha-D-glucose-1-phosphate uridylyltransferase (EC 2.7.7.9), encoded by 47715_._209_._peg_._2398.
- ATP + 3-Dehydro-L-gulonate ⇌ ADP + H+ + 3-keto-L-gulonate-6-phosphate in the cytosol. ATP:3-dehydro-L-gulonate 6-phosphotransferase (EC 2.7.1.53), encoded by 47715_._209_._peg_._296.
- D-Galacturonate ⇌ D-Tagaturonate in the cytosol. D-Galacturonate aldose-ketose-isomerase (EC 5.3.1.12), encoded by 47715_._209_._peg_._1646.
- ATP + L-Lyxulose ⇌ ADP + H+ + L-Xylulose 1-phosphate in the cytosol. ATP:L-xylulose 1-phosphotransferase (EC 2.7.1.5), encoded by 47715_._209_._peg_._1334 or 47715_._209_._peg_._296.
- L-Xylulose 1-phosphate ⇌ Glycerone-phosphate + Glycolaldehyde in the cytosol. L-xylulose 1-phosphate glycolaldehyde-lyase (glycerone-phosphate-forming) (EC 4.1.2.19), encoded by 47715_._209_._peg_._1800.
- L-ribulose-5-phosphate ⇌ L-Xylulose 5-phosphate in the cytosol. L-ribulose-5-phosphate 3-epimerase (EC 5.-.-.-, 5.1.3.1, 5.1.3.22), encoded by 47715_._209_._peg_._2929 or 47715_._209_._peg_._488.
- ATP + L-Lyxulose ⇌ ADP + H+ + L-Xylulose 5-phosphate in the cytosol. ATP:L-xylulose 5-phosphotransferase (EC 2.7.1.53), encoded by 47715_._209_._peg_._296.
- NAD + D-Mannonate ⇌ NADH + H+ + D-Fructuronate in the cytosol. D-Mannonate:NAD+ 5-oxidoreductase (EC 1.1.1.57), encoded by 47715_._209_._peg_._1648.
- Glucuronate ⇌ D-Fructuronate in the cytosol. D-glucuronate aldose-ketose-isomerase (EC 5.3.1.12), encoded by 47715_._209_._peg_._1646.
- NADP + L-Lyxitol ⇌ NADPH + H+ + L-Arabinose in the cytosol. L-Arabitol:NADP+ 1-oxidoreductase (EC 1.1.1.21), encoded by 47715_._209_._peg_._973.
- L-Arabinose ⇌ L-Ribulose in the cytosol. L-Arabinose aldose-ketose-isomerase (EC 5.3.1.4), encoded by 47715_._209_._peg_._183.
- D-Mannonate → H2O + 2-keto-3-deoxygluconate in the cytosol. D-mannonate hydro-lyase (EC 4.2.1.8), encoded by 47715_._209_._peg_._1647.
- NAD + 2-keto-3-deoxygluconate ⇌ NADH + H+ + 2,5-Diketo-3-deoxy-D-gluconate in the cytosol. 2-Dehydro-3-deoxy-D-gluconate:NAD+ 5-oxidoreductase (EC 1.1.1.125, 1.1.1.127), encoded by 47715_._209_._peg_._1354 or 47715_._209_._peg_._1354.

Subsystem: Pentose and glucuronate interconversions